One subsystem of ModelinRefCondition_dhap (SystemsBioinformatics/cbmpy), a genome-scale metabolic model of an organism or community that the file does not name: 23 reactions.
The model file names no subsystems; reactions are grouped by the subsystem or pathway that their identifiers have in BiGG, VMH, KEGG or MetaCyc, so a group may be only a fragment of its pathway.

1. Phosphatidate phosphatase (n-C18_3)
   H2O + 1,2-dioctadec-6-9-12-trienoyl-sn-glycerol 3-phosphate => Phosphate + 1,2-Diacyl-sn-glycerol (dioctadec-6-9-12-trienoyl, n-C18_3)  (cytosol)

2. UDPgalactose_1,2-diacylglycerol 3-beta-D-galactosyltransferase (n-C18_3)
   UDPgalactose + 1,2-Diacyl-sn-glycerol (dioctadec-6-9-12-trienoyl, n-C18_3) => H+ + UDP + 1,2-Diacyl-3-beta-D-galactosyl-sn-glycerol (n-C18_3)  (cytosol)

3. digalactosyldiacylglycerol synthase (n-C18_3)
   UDPgalactose + 1,2-Diacyl-3-beta-D-galactosyl-sn-glycerol (n-C18_3) => UDP + Digalactosyl-diacylglycerol(n-C18_3)  (cytosol)

4. Phosphatidate phosphatase (n-C18_1)
   H2O + 1,2-dioctadec-9-enoyl-sn-glycerol 3-phosphate => Phosphate + 1,2-Diacyl-sn-glycerol (dioctadec-9-enoyl, n-C18_1)  (cytosol)

5. UDPgalactose_1,2-diacylglycerol 3-beta-D-galactosyltransferase (n-C18_1)
   UDPgalactose + 1,2-Diacyl-sn-glycerol (dioctadec-9-enoyl, n-C18_1) => H+ + UDP + 1,2-Diacyl-3-beta-D-galactosyl-sn-glycerol (n-C18_1)  (cytosol)

6. digalactosyldiacylglycerol synthase (n-C18_1)
   UDPgalactose + 1,2-Diacyl-3-beta-D-galactosyl-sn-glycerol (n-C18_1) => UDP + Digalactosyl-diacylglycerol(n-C18_1)  (cytosol)

7. Phosphatidate phosphatase (n-C18_4)
   H2O + 1,2-dioctadec-6-9-12-15-tetraenoyl-sn-glycerol 3-phosphate => Phosphate + 1,2-Diacyl-sn-glycerol (dioctadec-6-9-12-15-tetraenoyl, n-C18_4)  (cytosol)

8. UDPgalactose_1,2-diacylglycerol 3-beta-D-galactosyltransferase (n-C18_4)
   UDPgalactose + 1,2-Diacyl-sn-glycerol (dioctadec-6-9-12-15-tetraenoyl, n-C18_4) => H+ + UDP + 1,2-Diacyl-3-beta-D-galactosyl-sn-glycerol (n-C18_4)  (cytosol)

9. digalactosyldiacylglycerol synthase (n-C18_4)
   UDPgalactose + 1,2-Diacyl-3-beta-D-galactosyl-sn-glycerol (n-C18_4) => UDP + Digalactosyl-diacylglycerol(n-C18_4)  (cytosol)

10. Phosphatidate phosphatase (n-C18_2)
   H2O + 1,2-dioctadec-9-12-dienoyl-sn-glycerol 3-phosphate => Phosphate + 1,2-Diacyl-sn-glycerol (dioctadec-9-12-dienoyl, n-C18_2)  (cytosol)

11. UDPgalactose_1,2-diacylglycerol 3-beta-D-galactosyltransferase (n-C18_2)
   UDPgalactose + 1,2-Diacyl-sn-glycerol (dioctadec-9-12-dienoyl, n-C18_2) => H+ + UDP + 1,2-Diacyl-3-beta-D-galactosyl-sn-glycerol (n-C18_2)  (cytosol)

12. digalactosyldiacylglycerol synthase (n-C18_2)
   UDPgalactose + 1,2-Diacyl-3-beta-D-galactosyl-sn-glycerol (n-C18_2) => UDP + Digalactosyl-diacylglycerol(n-C18_2)  (cytosol)

13. UDPgalactose_1,2-diacylglycerol 3-beta-D-galactosyltransferase (n-C16_0)
   UDPgalactose + 1,2-Diacyl-sn-glycerol (dihexadecanoyl, n-C16_0) => H+ + 1,2-Diacyl-3-beta-D-galactosyl-sn-glycerol (n-C16) + UDP  (cytosol)

14. digalactosyldiacylglycerol synthase (n-C16_0)
   UDPgalactose + 1,2-Diacyl-3-beta-D-galactosyl-sn-glycerol (n-C16) => Digalactosyl-diacylglycerol(n-C16) + UDP  (cytosol)

15. UDPgalactose_1,2-diacylglycerol 3-beta-D-galactosyltransferase (n-C16_1)
   UDPgalactose + 1,2-Diacyl-sn-glycerol (dihexadec-9-enoyl, n-C16_1) => H+ + UDP + 1,2-Diacyl-3-beta-D-galactosyl-sn-glycerol (n-C16_1)  (cytosol)

16. digalactosyldiacylglycerol synthase (n-C16_1)
   UDPgalactose + 1,2-Diacyl-3-beta-D-galactosyl-sn-glycerol (n-C16_1) => UDP + Digalactosyl-diacylglycerol(n-C16_1)  (cytosol)

17. UDPgalactose_1,2-diacylglycerol 3-beta-D-galactosyltransferase (n-C18_1)
   UDPgalactose + 1,2-Diacyl-sn-glycerol (dioctadec-11-enoyl, n-C18_1) => H+ + UDP + 1,2-Diacyl-3-beta-D-galactosyl-sn-glycerol (n-C18_1)  (cytosol)

18. digalactosyldiacylglycerol synthase (n-C18_1)
   UDPgalactose + 1,2-Diacyl-3-beta-D-galactosyl-sn-glycerol (n-C18_1) => UDP + Digalactosyl-diacylglycerol(n-C18_1)  (cytosol)

19. UDPgalactose_1,2-diacylglycerol 3-beta-D-galactosyltransferase (n-C18_0)
   UDPgalactose + 1,2-Diacyl-sn-glycerol (dioctadecanoyl, n-C18_0) => H+ + UDP + 1,2-Diacyl-3-beta-D-galactosyl-sn-glycerol (n-C18_0)  (cytosol)

20. digalactosyldiacylglycerol synthase (n-C18_0)
   UDPgalactose + 1,2-Diacyl-3-beta-D-galactosyl-sn-glycerol (n-C18_0) => UDP + Digalactosyl-diacylglycerol(n-C18_0)  (cytosol)

21. Phosphatidate phosphatase (n-C18_3)
   H2O + 1,2-dioctadec-9-12-15-trienoyl-sn-glycerol 3-phosphate => Phosphate + 1,2-Diacyl-sn-glycerol (dioctadec-9-12-15-trienoyl, n-C18_3)  (cytosol)

22. UDPgalactose_1,2-diacylglycerol 3-beta-D-galactosyltransferase (n-C18_3)
   UDPgalactose + 1,2-Diacyl-sn-glycerol (dioctadec-9-12-15-trienoyl, n-C18_3) => H+ + UDP + 1,2-Diacyl-3-beta-D-galactosyl-sn-glycerol (n-C18_3)  (cytosol)

23. digalactosyldiacylglycerol synthase (n-C18_3)
   UDPgalactose + 1,2-Diacyl-3-beta-D-galactosyl-sn-glycerol (n-C18_3) => UDP + Digalactosyl-diacylglycerol(n-C18_3)  (cytosol)

Subsystem: Galactolipids metabolism